Lysine metabolism in an organism or community that the file does not name
Subsystem of SRR9205746.asm1 (Gibbons-Lab/2021_microbiome_course_data), a genome-scale metabolic model of an organism or community that the file does not name. It holds 7 reactions and 3 genes.
The model file names no subsystems; reactions are grouped by the subsystem or pathway that their identifiers have in BiGG, VMH, KEGG or MetaCyc, so a group may be only a fragment of its pathway.

1. Cadaverine aminotranferase
   1,5-Diaminopentane + 2-Oxoglutarate => L-Glutamate + H2O + H+ + Piperideine  (cytosol)
   MetaNetX MNXR97139

2. 5-aminopentanoate:2-oxoglutarate aminotransferase, EC 2.6.1.48
   5-Aminopentanoate + 2-Oxoglutarate <=> L-Glutamate + 5-Oxopentanoate  (cytosol)
   Genes: k141_54_13
   Rhea 10212, 10213; KEGG R02274; MetaNetX MNXR95904

3. Glutarate-semialdehyde:NAD+ oxidoreductase, EC 1.2.1.20
   H2O + NAD+ + 5-Oxopentanoate <=> Glutarate + 2 H+ + NADH  (cytosol)
   Rhea 12064, 12065; KEGG R02401; MetaNetX MNXR102248

4. Glutaryl-CoA synthetase, EC 6.2.1.6
   ATP + CoA + Glutarate => ADP + Glutaryl-CoA mitochondria + Phosphate  (cytosol)
   Genes: k141_178_2
   Rhea 14169, 14170; KEGG R02402; MetaNetX MNXR100212

5. Glutaryl CoAdihydrolipoamide S succinyltransferase, EC 2.3.1.61
   S-Glutaryldihydrolipoamide + CoA <=> Dihydrolipoamide + Glutaryl-CoA mitochondria  (cytosol)
   Genes: k141_216_68
   MetaNetX MNXR100213

6. Piperideine dehydrogenase, EC 1.5.1
   2 H2O + NAD+ + Piperideine => 5-Aminopentanoate + H+ + NADH  (cytosol)
   MetaNetX MNXR103138

7. 2 Oxoadipatelipoamde 2 oxidoreductase decarboxylating and acceptor succinylating, EC 1.2.4.2
   2 Oxoadipate + H+ + Lipoamide => S-Glutaryldihydrolipoamide + CO2  (cytosol)
   Genes: k141_216_68
   MetaNetX MNXR102246

Genes: k141_54_13, k141_178_2, k141_216_68